Cecum.out.p_ctg.gfa.seq.fa.len.circular.fa.085 (ParkinsonLab/ChickenGIT_modeling): PWY-8440
Organism: an organism or community that the file does not name
15 reactions and 3 genes.

1. Adenosine:phosphate alpha-D-ribosyltransferase, EC 2.4.2.1
   Phosphate + Adenosine <-> Ribose 1-phosphate + Adenine  (cytosol)
   Genes: Cecum_out_p_ctg_gfa_seq_fa_len_circular__1308164_1308856
   KEGG R01561; MetaNetX MNXR103343

2. Deoxyadenosine:orthophosphate ribosyltransferase, EC 2.4.2.1
   Phosphate + Deoxyadenosine <-> Adenine + deoxyribose-1-phosphate  (cytosol)
   Genes: Cecum_out_p_ctg_gfa_seq_fa_len_circular__1308164_1308856
   KEGG R02557; MetaNetX MNXR103344

3. Deoxyguanosine:orthophosphate ribosyltransferase, EC 2.4.2.2, 2.4.2.4
   Phosphate + Deoxyguanosine <-> deoxyribose-1-phosphate + Guanine  (cytosol)
   Genes: Cecum_out_p_ctg_gfa_seq_fa_len_circular__1308164_1308856 or Cecum_out_p_ctg_gfa_seq_fa_len_circular__179641_180879
   KEGG R01969; MetaNetX MNXR103346

4. guanosine:phosphate alpha-D-ribosyltransferase, EC 2.4.2.1
   Phosphate + Guanosine <-> Ribose 1-phosphate + Guanine  (cytosol)
   Genes: Cecum_out_p_ctg_gfa_seq_fa_len_circular__1308164_1308856
   KEGG R02147; MetaNetX MNXR103345

5. inosine:phosphate alpha-D-ribosyltransferase, EC 2.4.2.1
   Phosphate + Inosine <-> Ribose 1-phosphate + HYXN  (cytosol)
   Genes: Cecum_out_p_ctg_gfa_seq_fa_len_circular__1308164_1308856
   KEGG R01863; MetaNetX MNXR103347

6. Deoxyinosine:orthophosphate ribosyltransferase, EC 2.4.2.2, 2.4.2.4
   Phosphate + Deoxyinosine <-> deoxyribose-1-phosphate + HYXN  (cytosol)
   Genes: Cecum_out_p_ctg_gfa_seq_fa_len_circular__1308164_1308856 or Cecum_out_p_ctg_gfa_seq_fa_len_circular__179641_180879
   KEGG R02748; MetaNetX MNXR103348

7. deoxyuridine:orthophosphate 2-deoxy-D-ribosyltransferase, EC 2.4.2.2, 2.4.2.4
   Phosphate + Deoxyuridine <-> Uracil + deoxyribose-1-phosphate  (cytosol)
   Genes: Cecum_out_p_ctg_gfa_seq_fa_len_circular__1308164_1308856 or Cecum_out_p_ctg_gfa_seq_fa_len_circular__179641_180879
   KEGG R02484; MetaNetX MNXR97818

8. purine-nucleoside:phosphate ribosyltransferase, EC 2.4.2.1
   Phosphate + Nebularine <-> Ribose 1-phosphate + Purine  (cytosol)
   Genes: Cecum_out_p_ctg_gfa_seq_fa_len_circular__1308164_1308856
   KEGG R08368; MetaNetX MNXR103350

9. 1,2-Ethanediol:NAD+ oxidoreductase, EC 1.1.1.77
   NAD + 1,2-Ethanediol <-> H+ + NADH + Glycolaldehyde  (cytosol)
   Genes: Cecum_out_p_ctg_gfa_seq_fa_len_circular__919852_918704
   KEGG R01781; MetaNetX MNXR107167

10. Propane-1,2-diol:NAD+ oxidoreductase, EC 1.1.1.77
   NAD + 1,2-Propanediol <-> H+ + NADH + L-Lactaldehyde  (cytosol)
   Genes: Cecum_out_p_ctg_gfa_seq_fa_len_circular__919852_918704
   KEGG R02257; MetaNetX MNXR107413

11. (S)-Propane-1,2-diol:NAD+ oxidoreductase, EC 1.1.1.77
   NAD + (2S)-propane-1,2-diol <-> H+ + NADH + L-Lactaldehyde  (cytosol)
   Genes: Cecum_out_p_ctg_gfa_seq_fa_len_circular__919852_918704

12. N-Ribosylnicotinamide:orthophosphate ribosyltransferase, EC 2.4.2.1
   Phosphate + N-Ribosylnicotinamide -> H+ + Ribose 1-phosphate + Nicotinamide  (cytosol)
   Genes: Cecum_out_p_ctg_gfa_seq_fa_len_circular__1308164_1308856
   KEGG R02294; MetaNetX MNXR103048

13. Nicotinate D-ribonucleoside:orthophosphate ribosyltransferase, EC 2.4.2.1
   Phosphate + Nicotinate D-ribonucleoside -> H+ + Ribose 1-phosphate + Niacin  (cytosol)
   Genes: Cecum_out_p_ctg_gfa_seq_fa_len_circular__1308164_1308856
   KEGG R02295; MetaNetX MNXR102011

14. Xanthosine:orthophosphate ribosyltransferase, EC 2.4.2.1
   Phosphate + Xanthosine -> Ribose 1-phosphate + XAN  (cytosol)
   Genes: Cecum_out_p_ctg_gfa_seq_fa_len_circular__1308164_1308856
   KEGG R02297; MetaNetX MNXR103349

15. (R)-Propane-1,2-diol:NAD+ oxidoreductase, EC 1.1.1.77
   NAD + (R)-1,2-Propanediol <-> H+ + NADH + D-Lactaldehyde  (cytosol)
   Genes: Cecum_out_p_ctg_gfa_seq_fa_len_circular__919852_918704
   KEGG R03080; MetaNetX MNXR95713